One subsystem of Results_151015_negative_control_0.25_iMM904_NADcorrected_1127_FTHFLm (tlawrence3/Tasmanian-Devil), a genome-scale metabolic model of Saccharomyces cerevisiae S288C: 6 reactions and 4 genes.
The model file names no subsystems; reactions are grouped by the subsystem or pathway that their identifiers have in BiGG, VMH, KEGG or MetaCyc, so a group may be only a fragment of its pathway.

- Acetyl_CoA + 9 H + 3 Malonyl_CoA + 6 Nicotinamide adenine dinucleotide phosphate reduced => 3 CO2 + 3 Coenzyme_A + 3 H2O + 6 NADP+ + Octanoyl CoA n C80CoA in the cytosol. Fatty acyl CoA synthase  n C80CoA   lumped reaction (EC 2.3.1.86), encoded by ACB1 and ACC1 and (FAS1 and FAS2).
- 3 H + Malonyl_CoA + 2 Nicotinamide adenine dinucleotide phosphate reduced + Octanoyl CoA n C80CoA => CO2 + Coenzyme_A + Decanoyl CoA n C100CoA + H2O + 2 NADP+ in the cytosol. Fatty acyl CoA synthase  n C100CoA (EC 2.3.1.86), encoded by ACB1 and ACC1 and (FAS1 and FAS2).
- Decanoyl CoA n C100CoA + 3 H + Malonyl_CoA + 2 Nicotinamide adenine dinucleotide phosphate reduced => CO2 + Coenzyme_A + Dodecanoyl CoA n C120CoA + H2O + 2 NADP+ in the cytosol. Fatty acyl CoA synthase  n C120CoA (EC 2.3.1.86), encoded by ACB1 and ACC1 and (FAS1 and FAS2).
- Dodecanoyl CoA n C120CoA + 3 H + Malonyl_CoA + 2 Nicotinamide adenine dinucleotide phosphate reduced => CO2 + Coenzyme_A + H2O + 2 NADP+ + Tetradecanoyl CoA n C140CoA in the cytosol. Fatty acyl CoA synthase  n C140CoA (EC 2.3.1.86), encoded by ACB1 and ACC1 and (FAS1 and FAS2).
- 3 H + Malonyl_CoA + 2 Nicotinamide adenine dinucleotide phosphate reduced + Tetradecanoyl CoA n C140CoA => CO2 + Coenzyme_A + H2O + 2 NADP+ + Palmitoyl CoA n C160CoA in the cytosol. Fatty acyl CoA synthase  n C160CoA (EC 2.3.1.86), encoded by ACB1 and ACC1 and (FAS1 and FAS2).
- 3 H + Malonyl_CoA + 2 Nicotinamide adenine dinucleotide phosphate reduced + Palmitoyl CoA n C160CoA => CO2 + Coenzyme_A + H2O + 2 NADP+ + Stearoyl CoA n C180CoA in the cytosol. Fatty acyl CoA synthase  n C180CoA (EC 2.3.1.86), encoded by ACB1 and ACC1 and (FAS1 and FAS2).

Genes: ACB1, ACC1, FAS1, FAS2

Subsystem: Fatty acid elongation